Xenobiotic tolerance in an organism or community that the file does not name
Subsystem of SRR9220579.asm1 (Gibbons-Lab/2021_microbiome_course_data), a genome-scale metabolic model of an organism or community that the file does not name. It holds 11 reactions and 5 genes.
The model file names no subsystems; reactions are grouped by the subsystem or pathway that their identifiers have in BiGG, VMH, KEGG or MetaCyc, so a group may be only a fragment of its pathway.

1. TNT nitroreductase 4 Hydroxylamino 2 6 dinitrotoluene
   H+ + 2 NADPH + 2 4 6 Trinitrotoluene -> 4 Hydroxylamino 2 6 dinitrotoluene + H2O + 2 NADP+  (cytosol)
   Genes: k141_1529_1 or k141_335_37

2. 2 4 6 dinitrotoluene meisenheimer dihydrideTNT derived hydroxylamines condensation
   4 Hydroxylamino 2 6 dinitrotoluene + 2 4 6 trinitrotoluene Meisenheimer dihydride complex -> N N bis 3 5 dinitrotolyl amine + H2O + Nitrite  (cytosol)
   Genes: none (spontaneous)

3. N N bis 3 5 dinitrotolyl  amine extrusion pump
   N N bis 3 5 dinitrotolyl amine [cytosol] + H+ [periplasm] -> N N bis 3 5 dinitrotolyl amine [extracellular space] + H+ [cytosol]
   Genes: k141_1685_18 and k141_981_18

4. TNT nitroreductase 4 Hydroxylamino 2 6 dinitrotoluene
   H+ + 2 NADH + 2 4 6 Trinitrotoluene -> 4 Hydroxylamino 2 6 dinitrotoluene + H2O + 2 NAD+  (cytosol)
   Genes: k141_1187_4 or k141_335_37

5. TNT nitroreductase 2 Hydroxylamino 4 6 dinitrotoluene
   H+ + 2 NADPH + 2 4 6 Trinitrotoluene -> 2 Hydroxylamino 4 6 dinitrotoluene + H2O + 2 NADP+  (cytosol)
   Genes: k141_1529_1 or k141_335_37

6. 2 4 6 dinitrotoluene meisenheimer dihydrideTNT derived hydroxylamines condensation
   2 Hydroxylamino 4 6 dinitrotoluene + 2 4 6 trinitrotoluene Meisenheimer dihydride complex -> N 2 methyl 3 5 dinitrophenyl 4 methyl 3 5 dinitroaniline + H2O + Nitrite  (cytosol)
   Genes: none (spontaneous)

7. N  2 methyl 3 5 dinitrophenyl  4 methyl 3 5 dinitroaniline extrusion pump
   N 2 methyl 3 5 dinitrophenyl 4 methyl 3 5 dinitroaniline [cytosol] + H+ [periplasm] -> N 2 methyl 3 5 dinitrophenyl 4 methyl 3 5 dinitroaniline [extracellular space] + H+ [cytosol]
   Genes: k141_1685_18 and k141_981_18

8. TNT nitroreductase 2 Hydroxylamino 4 6 dinitrotoluene
   H+ + 2 NADH + 2 4 6 Trinitrotoluene -> 2 Hydroxylamino 4 6 dinitrotoluene + H2O + 2 NAD+  (cytosol)
   Genes: k141_335_37

9. TNT nitroreductase Meisenheimer monohydride complex forming
   H+ + NADPH + 2 2 4 6 Trinitrotoluene -> NADP+ + 2 2 4 6 Trinitrotoluene Meisenheimer monohydride complex  (cytosol)
   Genes: k141_335_37

10. TNT nitroreductase Meisenheimer dihydride complex forming
   H+ + NADPH + 2 2 4 6 Trinitrotoluene Meisenheimer monohydride complex -> NADP+ + 2 2 4 6 trinitrotoluene Meisenheimer dihydride complex  (cytosol)
   Genes: k141_335_37

11. 2 4 6 trinitrotoluene extrusion pump
   H+ [periplasm] + 2 4 6 Trinitrotoluene [cytosol] -> H+ [cytosol] + 2 4 6 Trinitrotoluene [extracellular space]
   Genes: k141_1685_18 and k141_981_18

Genes: k141_1685_18, k141_981_18, k141_1529_1, k141_335_37, k141_1187_4